One subsystem of 638 (emmaatlls/git_repository_emma), a genome-scale metabolic model of an organism or community that the file does not name: 5 reactions and 7 genes.
The model file names no subsystems; reactions are grouped by the subsystem or pathway that their identifiers have in BiGG, VMH, KEGG or MetaCyc, so a group may be only a fragment of its pathway.

1. Glutamine synthetase, EC 6.3.1.2
   ATP + L-Glutamate + Ammonium => ADP + L-Glutamine + H+ + Phosphate  (cytosol)
   Genes: PIEJJB_00680 or PIEJJB_00681 or PIEJJB_00685

2. Glutaminase, EC 1.4.1.13, 1.4.7.1, 3.5.1.2, 3.5.1.38, 4.3.3.6, 6.3.4.2, 6.3.5.2, 6.3.5.4, 6.3.5.5
   L-Glutamine + H2O => L-Glutamate + Ammonium  (cytosol)
   Genes: PIEJJB_00210

3. Glutamate dehydrogenase  NAD, EC 1.4.1.2, 1.4.1.3, 1.4.1.4
   L-Glutamate + H2O + Nicotinamide adenine dinucleotide <=> 2-Oxoglutarate + H+ + Nicotinamide adenine dinucleotide - reduced + Ammonium  (cytosol)
   Genes: PIEJJB_03354

4. Glutamate dehydrogenase (NADP), EC 1.4.1.13, 1.4.1.3, 1.4.1.4
   L-Glutamate + H2O + Nicotinamide adenine dinucleotide phosphate <=> 2-Oxoglutarate + H+ + Nicotinamide adenine dinucleotide phosphate - reduced + Ammonium  (cytosol)
   Genes: PIEJJB_03354

5. Glutamate synthase (NADPH), EC 1.4.1.13
   2-Oxoglutarate + L-Glutamine + H+ + Nicotinamide adenine dinucleotide phosphate - reduced => 2 L-Glutamate + Nicotinamide adenine dinucleotide phosphate  (cytosol)
   Genes: PIEJJB_00451 and PIEJJB_00454

Genes: PIEJJB_00680, PIEJJB_00681, PIEJJB_00685, PIEJJB_03354, PIEJJB_00210, PIEJJB_00451, PIEJJB_00454

Subsystem: Glutamate metabolism